One subsystem of Lachnospiraceae oral taxon 107 str F0167 (ModelSEED/AGORA2_models), a genome-scale metabolic model of an organism or community that the file does not name: 3 reactions and 4 genes.
The model file names no subsystems; reactions are grouped by the subsystem or pathway that their identifiers have in BiGG, VMH, KEGG or MetaCyc, so a group may be only a fragment of its pathway.

- 2-Dehydropantoate + H+ + NADPH <=> NADP+ + (R)-Pantoate in the cytoplasm. 2 dehydropantoate 2 reductase (EC 1.1.1.169), encoded by HMPREF0491_RS01415 or HMPREF0491_RS02450.
- ATP + H+ + Pantetheine 4-phosphate => Dephospho-CoA + Diphosphate in the cytoplasm. Phosphopantetheine Adenylyltransferase (Ec 2.7.7.3), encoded by HMPREF0491_RS12810.
- D-4-Phosphopantothenate + CTP + L-cysteine => N-((R)-4-Phosphopantothenoyl)-L-cysteine + CMP + H+ + Diphosphate in the cytoplasm. (R)-4-Phosphopantothenate:L-Cysteine Ligase Ec:6.3.2.5, encoded by HMPREF0491_RS04300.

Subsystem: COA SYNTHESIS